# Metabolic pathways - Nosocomiicoccus ampullae (part 2 of 4)
KEGG pathway namp01100
Organism: Nosocomiicoccus ampullae (Prokaryotes > Bacteria > Bacilli > Nosocomiicoccus)
Derived from the reference map by orthology, which does not show that the pathway is active here.

[Shikimate pathway, phosphoenolpyruvate + erythrose-4P => chorismate (module M00022, complete in this genome)]
Step 6: Shikimate 3-phosphate <=> 5-O-(1-Carboxyvinyl)-3-phosphoshikimate. Phosphoenolpyruvate + Shikimate 3-phosphate <=> Orthophosphate + 5-O-(1-Carboxyvinyl)-3-phosphoshikimate (R03460, EC 2.5.1.19). Catalysed by 3-phosphoshikimate 1-carboxyvinyltransferase: aroA (KPF49_04205).
Step 7: 5-O-(1-Carboxyvinyl)-3-phosphoshikimate <=> Chorismate. 5-O-(1-Carboxyvinyl)-3-phosphoshikimate <=> Chorismate + Orthophosphate (R01714, EC 4.2.3.5). Catalysed by chorismate synthase: aroC (KPF49_04195).

[Guanine ribonucleotide biosynthesis, IMP => GDP,GTP (module M00050, complete in this genome)]
Step 1: IMP <=> Xanthosine 5'-phosphate. IMP + NAD+ + H2O <=> Xanthosine 5'-phosphate + NADH + H+ (R01130, EC 1.1.1.205). Catalysed by IMP dehydrogenase: guaB (KPF49_07910).
Step 2: Xanthosine 5'-phosphate <=> GMP. ATP + Xanthosine 5'-phosphate + Ammonia <=> AMP + Diphosphate + GMP (R01230, EC 6.3.5.2). Catalysed by GMP synthase (glutamine-hydrolysing): guaA (KPF49_07905). Alternatively: ATP + Xanthosine 5'-phosphate + L-Glutamine + H2O <=> AMP + Diphosphate + GMP + L-Glutamate (R01231, EC 6.3.5.2). Catalysed by GMP synthase (glutamine-hydrolysing): guaA.
Step 3: GMP <=> GDP. ATP + GMP <=> ADP + GDP (R00332, EC 2.7.4.8). Catalysed by guanylate kinase: gmk (KPF49_02555).
Step 4: GDP <=> GTP. ATP + GDP <=> ADP + GTP (R00330, EC 2.7.4.6). Catalysed by nucleoside-diphosphate kinase: ndk.

[Pyrimidine ribonucleotide biosynthesis, UMP => UDP/UTP,CDP/CTP (module M00052, complete in this genome)]
Step 1: UMP <=> UDP. ATP + UMP <=> ADP + UDP (R00158, EC 2.7.4.22). Catalysed by uridylate kinase: pyrH (KPF49_02955).
Step 2: UDP <=> UTP. ATP + UDP <=> ADP + UTP (R00156, EC 2.7.4.6). Catalysed by nucleoside-diphosphate kinase: ndk.
Step 3: UTP <=> CTP. ATP + UTP + Ammonia <=> ADP + Orthophosphate + CTP (R00571, EC 6.3.4.2). Catalysed by CTP synthase: KPF49_06715. Alternatively: ATP + UTP + L-Glutamine + H2O <=> ADP + Orthophosphate + CTP + L-Glutamate (R00573, EC 6.3.4.2). Catalysed by CTP synthase: KPF49_06715.
Step 4: CTP <=> CDP. ATP + CDP <=> ADP + CTP (R00570, EC 2.7.4.6). Catalysed by nucleoside-diphosphate kinase: ndk.

[Pentose phosphate pathway, non-oxidative phase, fructose-6P => ribose-5P (module M00007, complete in this genome)]
Step 1: D-Fructose 6-phosphate + D-Glyceraldehyde 3-phosphate <=> D-Erythrose 4-phosphate + D-Xylulose 5-phosphate (R01067, EC 2.2.1.1). Catalysed by transketolase: tkt (KPF49_03205).
Step 2: D-Erythrose 4-phosphate + D-Fructose 6-phosphate <=> Sedoheptulose 7-phosphate + D-Glyceraldehyde 3-phosphate. Sedoheptulose 7-phosphate + D-Glyceraldehyde 3-phosphate <=> D-Erythrose 4-phosphate + D-Fructose 6-phosphate (R08575, EC 2.2.1.2). Catalysed by transaldolase: fsa (KPF49_06700).
Step 3: Sedoheptulose 7-phosphate + D-Glyceraldehyde 3-phosphate <=> D-Ribose 5-phosphate + D-Xylulose 5-phosphate (R01641, EC 2.2.1.1). Catalysed by transketolase: tkt.
Step 4: D-Xylulose 5-phosphate <=> D-Ribulose 5-phosphate. D-Ribulose 5-phosphate <=> D-Xylulose 5-phosphate (R01529, EC 5.1.3.1). Catalysed by ribulose-phosphate 3-epimerase: rpe (KPF49_02605).
Step 5: D-Ribulose 5-phosphate <=> D-Ribose 5-phosphate. D-Ribose 5-phosphate <=> D-Ribulose 5-phosphate (R01056, EC 5.3.1.6). Catalysed by ribose 5-phosphate isomerase B: rpiB (KPF49_06655).

[Coenzyme A biosynthesis, pantothenate => CoA (module M00120, complete in this genome)]
Step 1: Pantothenate <=> D-4'-Phosphopantothenate. ATP + Pantothenate <=> ADP + D-4'-Phosphopantothenate (R03018, EC 2.7.1.33). Catalysed by type II pantothenate kinase: coaW (KPF49_06730).
Step 2: D-4'-Phosphopantothenate <=> (R)-4'-Phosphopantothenoyl-L-cysteine. CTP + D-4'-Phosphopantothenate + L-Cysteine <=> CMP + Diphosphate + (R)-4'-Phosphopantothenoyl-L-cysteine (R04231, EC 6.3.2.5). Catalysed by phosphopantothenoylcysteine decarboxylase / phosphopantothenate---cysteine ligase: coaBC (KPF49_02565).
Step 3: (R)-4'-Phosphopantothenoyl-L-cysteine <=> Pantetheine 4'-phosphate. (R)-4'-Phosphopantothenoyl-L-cysteine <=> Pantetheine 4'-phosphate + CO2 (R03269, EC 4.1.1.36). Catalysed by phosphopantothenoylcysteine decarboxylase / phosphopantothenate---cysteine ligase: coaBC.
Step 4: Pantetheine 4'-phosphate <=> Dephospho-CoA. ATP + Pantetheine 4'-phosphate <=> Diphosphate + Dephospho-CoA (R03035, EC 2.7.7.3). Catalysed by pantetheine-phosphate adenylyltransferase: coaD (KPF49_02405).
Step 5: Dephospho-CoA <=> CoA. ATP + Dephospho-CoA <=> ADP + CoA (R00130, EC 2.7.1.24). Catalysed by dephospho-CoA kinase: coaE (KPF49_04815).

[Molybdenum cofactor biosynthesis, GTP => molybdenum cofactor (module M00880, complete in this genome)]
Step 1: GTP <=> (8S)-3',8-Cyclo-7,8-dihydroguanosine 5'-triphosphate. GTP + S-Adenosyl-L-methionine + Reduced acceptor <=> (8S)-3',8-Cyclo-7,8-dihydroguanosine 5'-triphosphate + 5'-Deoxyadenosine + L-Methionine + Acceptor (R09394, EC 4.1.99.22). Catalysed by GTP 3',8-cyclase: moaA (KPF49_01150).
Step 2: (8S)-3',8-Cyclo-7,8-dihydroguanosine 5'-triphosphate <=> Precursor Z. (8S)-3',8-Cyclo-7,8-dihydroguanosine 5'-triphosphate + H2O <=> Precursor Z + Diphosphate (R11372, EC 4.6.1.17). Catalysed by cyclic pyranopterin monophosphate synthase: moaC (KPF49_01120).
Step 3: Precursor Z <=> Molybdopterin. Precursor Z + 2 Thiocarboxy-[sulfur-carrier protein] <=> Molybdopterin + 2 Sulfur-carrier protein (R09395, EC 2.8.1.12). Catalysed by molybdopterin synthase catalytic subunit: KPF49_01135.
Step 4: Molybdopterin <=> Adenylated molybdopterin. ATP + Molybdopterin <=> Diphosphate + Adenylated molybdopterin (R09726, EC 2.7.7.75). Catalysed by molybdopterin adenylyltransferase: KPF49_01115.
Step 5: Adenylated molybdopterin <=> Molybdoenzyme molybdenum cofactor. Adenylated molybdopterin + Molybdate <=> Molybdoenzyme molybdenum cofactor + AMP + H2O (R09735, EC 2.10.1.1). Catalysed by molybdopterin molybdotransferase: KPF49_01125.

[Adenine ribonucleotide biosynthesis, IMP => ADP,ATP (module M00049, complete in this genome)]
Step 1: IMP <=> N6-(1,2-Dicarboxyethyl)-AMP. GTP + IMP + L-Aspartate <=> GDP + Orthophosphate + N6-(1,2-Dicarboxyethyl)-AMP (R01135, EC 6.3.4.4). Catalysed by adenylosuccinate synthase: KPF49_00080.
Step 2: N6-(1,2-Dicarboxyethyl)-AMP <=> AMP. N6-(1,2-Dicarboxyethyl)-AMP <=> Fumarate + AMP (R01083, EC 4.3.2.2). Catalysed by adenylosuccinate lyase: purB (KPF49_06100).
Step 3: AMP <=> ADP. ATP + AMP <=> 2 ADP (R00127, EC 2.7.4.3). Catalysed by adenylate kinase: KPF49_00580.
Step 4: ADP <=> ATP. ATP + NDP <=> ADP + Nucleoside triphosphate (R00331, EC 2.7.4.6). Catalysed by nucleoside-diphosphate kinase: ndk.

[C1-unit interconversion, prokaryotes (module M00140, complete in this genome)]
Step 1: Tetrahydrofolate <=> 5,10-Methylenetetrahydrofolate. 5,10-Methylenetetrahydrofolate + Glycine + H2O <=> Tetrahydrofolate + L-Serine (R00945, EC 2.1.2.1). Catalysed by glycine hydroxymethyltransferase: KPF49_06645.
Step 2: 5,10-Methylenetetrahydrofolate <=> 5,10-Methenyltetrahydrofolate. 5,10-Methylenetetrahydrofolate + NADP+ <=> 5,10-Methenyltetrahydrofolate + NADPH (R01220, EC 1.5.1.5). Catalysed by methylenetetrahydrofolate dehydrogenase (NADP+) / methenyltetrahydrofolate cyclohydrolase: folD (KPF49_02190), KPF49_06140.
Step 3: 5,10-Methenyltetrahydrofolate <=> 10-Formyltetrahydrofolate. 5,10-Methenyltetrahydrofolate + H2O <=> 10-Formyltetrahydrofolate + H+ (R01655, EC 3.5.4.9). Catalysed by methylenetetrahydrofolate dehydrogenase (NADP+) / methenyltetrahydrofolate cyclohydrolase: folD, KPF49_06140.
Step 4: 10-Formyltetrahydrofolate <=> Tetrahydrofolate. Tetrahydrofolate + Formate + ATP <=> ADP + Orthophosphate + 10-Formyltetrahydrofolate (R00943, EC 6.3.4.3). Catalysed by formate--tetrahydrofolate ligase: KPF49_05050.

[Histidine degradation, histidine => N-formiminoglutamate => glutamate (module M00045, complete in this genome)]
Step 1: L-Histidine <=> Urocanate. L-Histidine <=> Urocanate + Ammonia (R01168, EC 4.3.1.3). Catalysed by histidine ammonia-lyase: hutH (KPF49_00035).
Step 2: Urocanate <=> 4-Imidazolone-5-propanoate. 4-Imidazolone-5-propanoate <=> Urocanate + H2O (R02914, EC 4.2.1.49). Catalysed by urocanate hydratase: hutU (KPF49_00045).
Step 3: 4-Imidazolone-5-propanoate <=> N-Formimino-L-glutamate. 4-Imidazolone-5-propanoate + H2O <=> N-Formimino-L-glutamate (R02288, EC 3.5.2.7). Catalysed by imidazolonepropionase: hutI (KPF49_00050).
Step 4: N-Formimino-L-glutamate <=> N-Formyl-L-glutamate. Reaction R02286. No gene is listed for this step.
Step 5: N-Formyl-L-glutamate <=> L-Glutamate. Reaction R00525. No gene is listed for this step.
- Alternative to steps 4-5: N-Formimino-L-glutamate <=> L-Glutamate. N-Formimino-L-glutamate + H2O <=> L-Glutamate + Formamide (R02285, EC 3.5.3.8). Catalysed by formiminoglutamase: hutG (KPF49_02205).

[Glycine cleavage system (module M00621, complete in this genome)]
Step 1: Glycine + Lipoylprotein <=> [Protein]-S8-aminomethyldihydrolipoyllysine + CO2 (R03425, EC 1.4.4.2). Catalysed by glycine cleavage system P protein (glycine dehydrogenase) subunit 1: gcvPA (KPF49_03935); glycine cleavage system P protein (glycine dehydrogenase) subunit 2: gcvPB (KPF49_03940).
Step 2: [Protein]-S8-aminomethyldihydrolipoyllysine + Tetrahydrofolate <=> Dihydrolipoylprotein + 5,10-Methylenetetrahydrofolate + Ammonia (R04125, EC 2.1.2.10). Catalysed by glycine cleavage system T protein (aminomethyltransferase): gcvT (KPF49_03930), KPF49_07075.
Step 3: Dihydrolipoylprotein <=> Lipoylprotein. Dihydrolipoylprotein + NAD+ <=> Lipoylprotein + NADH + H+ (R03815, EC 1.8.1.4). Catalysed by dihydrolipoyl dehydrogenase: lpdA.
Step 4: From the substrate of step 2: Glycine + Tetrahydrofolate <=> Ammonia + 5,10-Methylenetetrahydrofolate. Glycine + Tetrahydrofolate + NAD+ <=> 5,10-Methylenetetrahydrofolate + Ammonia + CO2 + NADH + H+ (R01221, EC 1.4.1.27). Catalysed by glycine cleavage system P protein (glycine dehydrogenase) subunit 1: gcvPA; glycine cleavage system P protein (glycine dehydrogenase) subunit 2: gcvPB; dihydrolipoyl dehydrogenase: lpdA; glycine cleavage system T protein (aminomethyltransferase): gcvT, KPF49_07075; glycine cleavage system H protein: gcvH (KPF49_01560).

[Fatty acid biosynthesis, initiation (module M00082, complete in this genome)]
Step 1: Acetyl-CoA <=> Malonyl-CoA. ATP + Acetyl-CoA + HCO3- <=> ADP + Orthophosphate + Malonyl-CoA (R00742, EC 6.4.1.2). Catalysed by acetyl-CoA carboxylase, biotin carboxylase subunit: accC (KPF49_03980), KPF49_07825; acetyl-CoA carboxylase carboxyl transferase subunit alpha: KPF49_04875; acetyl-CoA carboxylase carboxyl transferase subunit beta: accD (KPF49_04880); acetyl-CoA carboxylase biotin carboxyl carrier protein: accB (KPF49_03975), KPF49_07830.
Step 2: Malonyl-CoA <=> Malonyl-[acyl-carrier protein]. Malonyl-CoA + Acyl-carrier protein <=> CoA + Malonyl-[acyl-carrier protein] (R01626, EC 2.3.1.39). Catalysed by [acyl-carrier-protein] S-malonyltransferase: fabD (KPF49_02665).
Step 3: From the substrate of step 1: Acetyl-CoA <=> Acetyl-[acyl-carrier protein]. Reaction R01624. No gene is listed for this step.
Step 4: Acetyl-[acyl-carrier protein] + Malonyl-[acyl-carrier protein] <=> Acetoacetyl-[acp]. Reaction R04355 (fabF), as in step 1 of module M00083.
- Alternative to steps 3-4: Acetyl-CoA + Malonyl-[acyl-carrier protein] <=> Acetoacetyl-[acp]. Acetyl-CoA + Malonyl-[acyl-carrier protein] <=> Acetoacetyl-[acp] + CoA + CO2 (R10707, EC 2.3.1.180). Catalysed by 3-oxoacyl-[acyl-carrier-protein] synthase III: KPF49_01910.

[Thiamine salvage pathway, HMP/HET => TMP (module M00899, complete in this genome)]
Step 1: 5-(2-Hydroxyethyl)-4-methylthiazole <=> 4-Methyl-5-(2-phosphooxyethyl)thiazole. ATP + 5-(2-Hydroxyethyl)-4-methylthiazole <=> ADP + 4-Methyl-5-(2-phosphooxyethyl)thiazole (R04448, EC 2.7.1.50). Catalysed by hydroxyethylthiazole kinase: KPF49_00780.
Step 2: New starting compound: 4-Amino-5-hydroxymethyl-2-methylpyrimidine <=> 4-Amino-2-methyl-5-(phosphooxymethyl)pyrimidine. ATP + 4-Amino-5-hydroxymethyl-2-methylpyrimidine <=> ADP + 4-Amino-2-methyl-5-(phosphooxymethyl)pyrimidine (R03471, EC 2.7.1.49). Catalysed by hydroxymethylpyrimidine/phosphomethylpyrimidine kinase: thiD (KPF49_00790), thiD (KPF49_06555).
Step 3: 4-Amino-2-methyl-5-(phosphooxymethyl)pyrimidine <=> 4-Amino-5-hydroxymethyl-2-methylpyrimidine diphosphate. ATP + 4-Amino-2-methyl-5-(phosphooxymethyl)pyrimidine <=> ADP + 4-Amino-5-hydroxymethyl-2-methylpyrimidine diphosphate (R04509, EC 2.7.4.7). Catalysed by hydroxymethylpyrimidine/phosphomethylpyrimidine kinase: thiD.
Step 4: 4-Amino-5-hydroxymethyl-2-methylpyrimidine diphosphate + 4-Methyl-5-(2-phosphooxyethyl)thiazole <=> Thiamin monophosphate. 4-Amino-5-hydroxymethyl-2-methylpyrimidine diphosphate + 4-Methyl-5-(2-phosphooxyethyl)thiazole <=> Diphosphate + Thiamin monophosphate (R03223, EC 2.5.1.3). Catalysed by thiamine-phosphate pyrophosphorylase: thiE (KPF49_00785).

[Pyruvate oxidation, pyruvate => acetyl-CoA (module M00307, complete in this genome)]
Step 1: Pyruvate + Thiamin diphosphate => 2-(alpha-Hydroxyethyl)thiamine diphosphate. Pyruvate + Thiamin diphosphate <=> 2-(alpha-Hydroxyethyl)thiamine diphosphate + CO2 (R00014, EC 1.2.4.1). Catalysed by pyruvate dehydrogenase E1 component subunit alpha: pdhA (KPF49_02260); pyruvate dehydrogenase E1 component subunit beta: KPF49_02265.
Step 2: 2-(alpha-Hydroxyethyl)thiamine diphosphate + Enzyme N6-(lipoyl)lysine <=> [Dihydrolipoyllysine-residue acetyltransferase] S-acetyldihydrolipoyllysine + Thiamin diphosphate (R03270, EC 1.2.4.1). Catalysed by pyruvate dehydrogenase E1 component subunit alpha: pdhA; pyruvate dehydrogenase E1 component subunit beta: KPF49_02265.
Step 3: [Dihydrolipoyllysine-residue acetyltransferase] S-acetyldihydrolipoyllysine => Acetyl-CoA + Enzyme N6-(dihydrolipoyl)lysine. Acetyl-CoA + Enzyme N6-(dihydrolipoyl)lysine <=> CoA + [Dihydrolipoyllysine-residue acetyltransferase] S-acetyldihydrolipoyllysine (R02569, EC 2.3.1.12). Catalysed by pyruvate dehydrogenase E2 component (dihydrolipoyllysine-residue acetyltransferase): KPF49_02270.
- Alternative to steps 1-3: Pyruvate <=> Acetyl-CoA. Pyruvate + CoA + NAD+ <=> Acetyl-CoA + CO2 + NADH + H+ (R00209, EC 1.2.1.104). Catalysed by pyruvate dehydrogenase E1 component subunit alpha: pdhA; pyruvate dehydrogenase E1 component subunit beta: KPF49_02265; dihydrolipoyl dehydrogenase: lpdA; pyruvate dehydrogenase E2 component (dihydrolipoyllysine-residue acetyltransferase): KPF49_02270. Alternatively: 2 Reduced ferredoxin + Acetyl-CoA + CO2 + 2 H+ <=> 2 Oxidized ferredoxin + Pyruvate + CoA (R01196, EC 1.2.7.11). Catalysed by 2-oxoglutarate/2-oxoacid ferredoxin oxidoreductase subunit alpha: KPF49_03100; 2-oxoglutarate/2-oxoacid ferredoxin oxidoreductase subunit beta: KPF49_03105.
Step 4: Enzyme N6-(dihydrolipoyl)lysine <=> Enzyme N6-(lipoyl)lysine. Reaction R07618 (lpdA), as in step 6 of module M00009.

[Cysteine biosynthesis, serine => cysteine (module M00021, complete in this genome)]
Step 1: L-Serine <=> O-Acetyl-L-serine. L-Serine + Acetyl-CoA <=> O-Acetyl-L-serine + CoA (R00586, EC 2.3.1.30). Catalysed by serine O-acetyltransferase: cysE (KPF49_07365).
Step 2: O-Acetyl-L-serine + Hydrogen sulfide <=> L-Cysteine. O-Acetyl-L-serine + Hydrogen sulfide <=> L-Cysteine + Acetate (R00897, EC 2.5.1.47). Catalysed by cysteine synthase: cysK (KPF49_07490).

[Lipoic acid biosynthesis, animals and bacteria, octanoyl-ACP => dihydrolipoyl-H => dihydrolipoyl-E2 (module M00883, complete in this genome)]
Step 1: Octanoyl-[acp] <=> [Glycine cleavage system H]-N6-octanoyl-L-lysine. Octanoyl-[acp] + Glycine cleavage system H <=> [Glycine cleavage system H]-N6-octanoyl-L-lysine + Acyl-carrier protein (R12428, EC 2.3.1.181). Catalysed by lipoyl(octanoyl) transferase: KPF49_03950.
Step 2: [Glycine cleavage system H]-N6-octanoyl-L-lysine <=> Dihydrolipoylprotein. [Glycine cleavage system H]-N6-octanoyl-L-lysine + [Fe-S] cluster scaffold protein carrying a [4Fe-4S]2+ cluster + 2 S-Adenosyl-L-methionine + 2 Reduced [2Fe-2S] ferredoxin + 8 H+ <=> Dihydrolipoylprotein + [Fe-S] cluster scaffold protein + 2 Hydrogen sulfide + 4 Fe2+ + 2 L-Methionine + 2 5'-Deoxyadenosine + 2 Oxidized [2Fe-2S] ferredoxin (R12424, EC 2.8.1.8). Catalysed by lipoyl synthase: lipA (KPF49_01670).
Step 3: Dihydrolipoylprotein <=> Enzyme N6-(dihydrolipoyl)lysine. Reaction R12432. No gene is listed for this step.

[Proline degradation, proline => glutamate (module M00970, complete in this genome)]
Step 1: L-Proline <=> (S)-1-Pyrroline-5-carboxylate. L-Proline + Quinone <=> (S)-1-Pyrroline-5-carboxylate + Hydroquinone (R01253, EC 1.5.5.2). Catalysed by proline dehydrogenase: KPF49_05205.
Step 2: (S)-1-Pyrroline-5-carboxylate <=> L-Glutamate 5-semialdehyde. L-Glutamate 5-semialdehyde <=> (S)-1-Pyrroline-5-carboxylate + H2O (R03314). Non-enzymatic.
Step 3: L-Glutamate 5-semialdehyde <=> L-Glutamate. L-Glutamate 5-semialdehyde + NADP+ + H2O <=> L-Glutamate + NADPH + H+ (R13148, EC 1.2.1.88). Catalysed by 1-pyrroline-5-carboxylate dehydrogenase: pruA (KPF49_01790).

[De novo purine biosynthesis, PRPP + glutamine => IMP (module M00048, partly present)]
Step 1: 5-Phospho-alpha-D-ribose 1-diphosphate + L-Glutamine <=> 5-Phosphoribosylamine. 5-Phosphoribosylamine + Diphosphate + L-Glutamate <=> L-Glutamine + 5-Phospho-alpha-D-ribose 1-diphosphate + H2O (R01072, EC 2.4.2.14). Catalysed by amidophosphoribosyltransferase: purF (KPF49_00980).
Step 2: 5-Phosphoribosylamine <=> 5'-Phosphoribosylglycinamide. ATP + 5-Phosphoribosylamine + Glycine <=> ADP + Orthophosphate + 5'-Phosphoribosylglycinamide (R04144, EC 6.3.4.13). Catalysed by phosphoribosylamine---glycine ligase: purD (KPF49_01000), purD (KPF49_02195).
Step 3: 5'-Phosphoribosylglycinamide <=> 5'-Phosphoribosyl-N-formylglycinamide. 10-Formyltetrahydrofolate + 5'-Phosphoribosylglycinamide <=> Tetrahydrofolate + 5'-Phosphoribosyl-N-formylglycinamide (R04325, EC 2.1.2.2). Catalysed by phosphoribosylglycinamide formyltransferase 1: purN (KPF49_00990).
Step 4: 5'-Phosphoribosyl-N-formylglycinamide <=> 2-(Formamido)-N1-(5'-phosphoribosyl)acetamidine. ATP + 5'-Phosphoribosyl-N-formylglycinamide + L-Glutamine + H2O <=> ADP + Orthophosphate + 2-(Formamido)-N1-(5'-phosphoribosyl)acetamidine + L-Glutamate (R04463, EC 6.3.5.3). Catalysed by phosphoribosylformylglycinamidine synthase subunit PurL: purL (KPF49_00975).
Step 5: 2-(Formamido)-N1-(5'-phosphoribosyl)acetamidine <=> Aminoimidazole ribotide. ATP + 2-(Formamido)-N1-(5'-phosphoribosyl)acetamidine <=> ADP + Orthophosphate + Aminoimidazole ribotide (R04208, EC 6.3.3.1). Catalysed by phosphoribosylformylglycinamidine cyclo-ligase: purM (KPF49_00985).
Step 6: Aminoimidazole ribotide <=> 5-Carboxyamino-1-(5-phospho-D-ribosyl)imidazole. ATP + Aminoimidazole ribotide + HCO3- <=> ADP + Orthophosphate + 5-Carboxyamino-1-(5-phospho-D-ribosyl)imidazole (R07404, EC 6.3.4.18). Catalysed by 5-(carboxyamino)imidazole ribonucleotide synthase: purK (KPF49_00970).
Step 7: 5-Carboxyamino-1-(5-phospho-D-ribosyl)imidazole <=> 1-(5-Phospho-D-ribosyl)-5-amino-4-imidazolecarboxylate (R07405, EC 5.4.99.18). Catalysed by 5-(carboxyamino)imidazole ribonucleotide mutase: purE (KPF49_00965).
Step 8: 1-(5-Phospho-D-ribosyl)-5-amino-4-imidazolecarboxylate <=> 1-(5'-Phosphoribosyl)-5-amino-4-(N-succinocarboxamide)-imidazole. ATP + 1-(5-Phospho-D-ribosyl)-5-amino-4-imidazolecarboxylate + L-Aspartate <=> ADP + Orthophosphate + 1-(5'-Phosphoribosyl)-5-amino-4-(N-succinocarboxamide)-imidazole (R04591, EC 6.3.2.6). Catalysed by phosphoribosylaminoimidazole-succinocarboxamide synthase: KPF49_04905.
Step 9: 1-(5'-Phosphoribosyl)-5-amino-4-(N-succinocarboxamide)-imidazole <=> 1-(5'-Phosphoribosyl)-5-amino-4-imidazolecarboxamide. 1-(5'-Phosphoribosyl)-5-amino-4-(N-succinocarboxamide)-imidazole <=> Fumarate + 1-(5'-Phosphoribosyl)-5-amino-4-imidazolecarboxamide (R04559, EC 4.3.2.2). Catalysed by adenylosuccinate lyase: purB.
Step 10: 1-(5'-Phosphoribosyl)-5-amino-4-imidazolecarboxamide <=> 1-(5'-Phosphoribosyl)-5-formamido-4-imidazolecarboxamide. 10-Formyltetrahydrofolate + 1-(5'-Phosphoribosyl)-5-amino-4-imidazolecarboxamide <=> Tetrahydrofolate + 1-(5'-Phosphoribosyl)-5-formamido-4-imidazolecarboxamide (R04560, EC 2.1.2.3). Catalysed by phosphoribosylaminoimidazolecarboxamide formyltransferase / IMP cyclohydrolase: purH (KPF49_00995).
Step 11: 1-(5'-Phosphoribosyl)-5-formamido-4-imidazolecarboxamide <=> IMP. IMP + H2O <=> 1-(5'-Phosphoribosyl)-5-formamido-4-imidazolecarboxamide (R01127, EC 3.5.4.10). Catalysed by phosphoribosylaminoimidazolecarboxamide formyltransferase / IMP cyclohydrolase: purH.

[Glycolysis (Embden-Meyerhof pathway), glucose => pyruvate (module M00001, partly present)]
Step 1: alpha-D-Glucose <=> alpha-D-Glucose 6-phosphate. Reaction R01786 or R02189 or R09085. No gene is listed for this step.
Step 2: alpha-D-Glucose 6-phosphate <=> D-Fructose 6-phosphate. Reaction R13199. No gene is listed for this step.
Step 3: D-Fructose 6-phosphate <=> D-Fructose 1,6-bisphosphate. ATP + D-Fructose 6-phosphate <=> ADP + D-Fructose 1,6-bisphosphate (R00756, EC 2.7.1.11). Catalysed by 6-phosphofructokinase 1: pfkA (KPF49_04870).
Step 4: D-Fructose 1,6-bisphosphate <=> Glycerone phosphate + D-Glyceraldehyde 3-phosphate. Reaction R01068 (KPF49_06265), as in step 7 of module M00003.
Step 5: Glycerone phosphate <=> D-Glyceraldehyde 3-phosphate. Reaction R01015 (tpiA), as in step 6 of module M00003.
Step 6: D-Glyceraldehyde 3-phosphate <=> 3-Phospho-D-glyceroyl phosphate. Reaction R01061 (gap), as in step 5 of module M00003. Alternatively: Reaction R01063 (gap), as in step 5 of module M00003.
Step 7: 3-Phospho-D-glyceroyl phosphate <=> 3-Phospho-D-glycerate. Reaction R01512 (KPF49_01460), as in step 4 of module M00003.
Step 8: 3-Phospho-D-glycerate <=> 2-Phospho-D-glycerate. Reaction R01518 (gpmI), as in step 3 of module M00003.
Step 9: 2-Phospho-D-glycerate <=> Phosphoenolpyruvate. Reaction R00658 (eno), as in step 2 of module M00003.
Step 10: Phosphoenolpyruvate <=> Pyruvate. ATP + Pyruvate <=> ADP + Phosphoenolpyruvate (R00200, EC 2.7.1.40). Catalysed by pyruvate kinase: pyk (KPF49_04865).

[Heme biosynthesis, plants and bacteria, glutamate => heme (module M00121, partly present)]
Step 1: L-Glutamate <=> L-Glutamyl-tRNA(Glu). tRNA(Glu) + L-Glutamate + ATP <=> L-Glutamyl-tRNA(Glu) + Diphosphate + AMP (R05578, EC 6.1.1.24). Catalysed by nondiscriminating glutamyl-tRNA synthetase: gltX (KPF49_07370).
Step 2: L-Glutamyl-tRNA(Glu) <=> (S)-4-Amino-5-oxopentanoate. Reaction R04109 (hemA), as in step 1 of module M00926.
Step 3: (S)-4-Amino-5-oxopentanoate <=> 5-Aminolevulinate. Reaction R02272 (hemL, KPF49_05900), as in step 2 of module M00926.
Step 4: 5-Aminolevulinate <=> Porphobilinogen. Reaction R00036 (hemB), as in step 3 of module M00926.
Step 5: Porphobilinogen <=> Hydroxymethylbilane. Reaction R00084 (hemC), as in step 4 of module M00926.
Step 6: Hydroxymethylbilane <=> Uroporphyrinogen III. Reaction R03165 (KPF49_04630), as in step 5 of module M00926.
Step 7: Uroporphyrinogen III <=> Coproporphyrinogen III. Reaction R03197 (hemE), as in step 6 of module M00926.
Step 8: Coproporphyrinogen III <=> Protoporphyrinogen IX. Reaction R03220 or R06895. No gene is listed for this step.
Step 9: Protoporphyrinogen IX <=> Protoporphyrin. Protoporphyrinogen IX + 3 Oxygen <=> Protoporphyrin + 3 Hydrogen peroxide (R03222, EC 1.3.3.4). Catalysed by protoporphyrinogen/coproporphyrinogen III oxidase: KPF49_05515.
Step 10: Protoporphyrin <=> Heme. Protoporphyrin + Fe2+ <=> Heme + 2 H+ (R00310, EC 4.98.1.1). Catalysed by protoporphyrin/coproporphyrin ferrochelatase: hemH.

[C5 isoprenoid biosynthesis, non-mevalonate pathway (module M00096, partly present)]
Step 1: D-Glyceraldehyde 3-phosphate + Pyruvate <=> 1-Deoxy-D-xylulose 5-phosphate. Pyruvate + D-Glyceraldehyde 3-phosphate <=> 1-Deoxy-D-xylulose 5-phosphate + CO2 (R05636, EC 2.2.1.7). Catalysed by 1-deoxy-D-xylulose-5-phosphate synthase: dxs (KPF49_04010).
Step 2: 1-Deoxy-D-xylulose 5-phosphate <=> 2-C-Methyl-D-erythritol 4-phosphate. 2-C-Methyl-D-erythritol 4-phosphate + NADP+ <=> 1-Deoxy-D-xylulose 5-phosphate + NADPH + H+ (R05688, EC 1.1.1.267). Catalysed by 1-deoxy-D-xylulose-5-phosphate reductoisomerase: dxr (KPF49_02975).
Step 3: 2-C-Methyl-D-erythritol 4-phosphate <=> 4-(Cytidine 5'-diphospho)-2-C-methyl-D-erythritol. 2-C-Methyl-D-erythritol 4-phosphate + CTP <=> 4-(Cytidine 5'-diphospho)-2-C-methyl-D-erythritol + Diphosphate (R05633, EC 2.7.7.60). Catalysed by 2-C-methyl-D-erythritol 4-phosphate cytidylyltransferase: ispD (KPF49_07380).
Step 4: 4-(Cytidine 5'-diphospho)-2-C-methyl-D-erythritol <=> 2-Phospho-4-(cytidine 5'-diphospho)-2-C-methyl-D-erythritol. 4-(Cytidine 5'-diphospho)-2-C-methyl-D-erythritol + ATP <=> 2-Phospho-4-(cytidine 5'-diphospho)-2-C-methyl-D-erythritol + ADP (R05634, EC 2.7.1.148). Catalysed by 4-diphosphocytidyl-2-C-methyl-D-erythritol kinase: ispE (KPF49_07575).
Step 5: 2-Phospho-4-(cytidine 5'-diphospho)-2-C-methyl-D-erythritol <=> 2-C-Methyl-D-erythritol 2,4-cyclodiphosphate. 2-Phospho-4-(cytidine 5'-diphospho)-2-C-methyl-D-erythritol <=> 2-C-Methyl-D-erythritol 2,4-cyclodiphosphate + CMP (R05637, EC 4.6.1.12). Catalysed by 2-C-methyl-D-erythritol 2,4-cyclodiphosphate synthase: ispF (KPF49_07375).
Step 6: 2-C-Methyl-D-erythritol 2,4-cyclodiphosphate <=> 1-Hydroxy-2-methyl-2-butenyl 4-diphosphate. 2-C-Methyl-D-erythritol 2,4-cyclodiphosphate + 2 Reduced ferredoxin <=> 1-Hydroxy-2-methyl-2-butenyl 4-diphosphate + H2O + 2 Oxidized ferredoxin (R08689, EC 1.17.7.1). Catalysed by (E)-4-hydroxy-3-methylbut-2-enyl-diphosphate synthase: ispG (KPF49_03790). Alternatively: 1-Hydroxy-2-methyl-2-butenyl 4-diphosphate + H2O + Oxidized flavodoxin <=> 2-C-Methyl-D-erythritol 2,4-cyclodiphosphate + Reduced flavodoxin (R10859, EC 1.17.7.3). Catalysed by (E)-4-hydroxy-3-methylbut-2-enyl-diphosphate synthase: ispG.
Step 7: 1-Hydroxy-2-methyl-2-butenyl 4-diphosphate <=> Isopentenyl diphosphate. 1-Hydroxy-2-methyl-2-butenyl 4-diphosphate + 2 Reduced ferredoxin + 2 H+ <=> Isopentenyl diphosphate + 2 Oxidized ferredoxin + H2O (R05884, EC 1.17.7.4). Catalysed by 4-hydroxy-3-methylbut-2-en-1-yl diphosphate reductase: KPF49_03740.
Step 8: Isopentenyl diphosphate <=> Dimethylallyl diphosphate. Reaction R01123. No gene is listed for this step.

[Pimeloyl-ACP biosynthesis, BioC-BioH pathway, malonyl-ACP => pimeloyl-ACP (module M00572, partly present)]
Step 1: Malonyl-[acyl-carrier protein] <=> Malonyl-[acp] methyl ester. Reaction R09543. No gene is listed for this step.
Step 2: Malonyl-[acp] methyl ester <=> 3-Ketoglutaryl-[acp] methyl ester. Malonyl-[acp] methyl ester + Malonyl-[acyl-carrier protein] <=> 3-Ketoglutaryl-[acp] methyl ester + CO2 + Acyl-carrier protein (R10115, EC 2.3.1.179). Catalysed by 3-oxoacyl-[acyl-carrier-protein] synthase II: fabF.
Step 3: 3-Ketoglutaryl-[acp] methyl ester <=> 3-Hydroxyglutaryl-[acp] methyl ester. 3-Ketoglutaryl-[acp] methyl ester + NADPH + H+ <=> 3-Hydroxyglutaryl-[acp] methyl ester + NADP+ (R10116, EC 1.1.1.100). Catalysed by 3-oxoacyl-[acyl-carrier protein] reductase: fabG, KPF49_03070.
Step 4: 3-Hydroxyglutaryl-[acp] methyl ester <=> Enoylglutaryl-[acp] methyl ester. 3-Hydroxyglutaryl-[acp] methyl ester <=> Enoylglutaryl-[acp] methyl ester + H2O (R10117, EC 4.2.1.59). Catalysed by 3-hydroxyacyl-[acyl-carrier-protein] dehydratase: fabZ.
Step 5: Enoylglutaryl-[acp] methyl ester <=> Glutaryl-[acp] methyl ester. Enoylglutaryl-[acp] methyl ester + NADPH + H+ <=> Glutaryl-[acp] methyl ester + NADP+ (R10118, EC 1.3.1.10). Catalysed by enoyl-[acyl-carrier protein] reductase I: fabI.
Step 6: Glutaryl-[acp] methyl ester <=> 3-Ketopimeloyl-[acp] methyl ester. Glutaryl-[acp] methyl ester + Malonyl-[acyl-carrier protein] <=> 3-Ketopimeloyl-[acp] methyl ester + CO2 + Acyl-carrier protein (R10119, EC 2.3.1.179). Catalysed by 3-oxoacyl-[acyl-carrier-protein] synthase II: fabF.
Step 7: 3-Ketopimeloyl-[acp] methyl ester <=> 3-Hydroxypimeloyl-[acp] methyl ester. 3-Ketopimeloyl-[acp] methyl ester + NADPH + H+ <=> 3-Hydroxypimeloyl-[acp] methyl ester + NADP+ (R10120, EC 1.1.1.100). Catalysed by 3-oxoacyl-[acyl-carrier protein] reductase: fabG, KPF49_03070.
Step 8: 3-Hydroxypimeloyl-[acp] methyl ester <=> Enoylpimeloyl-[acp] methyl ester. 3-Hydroxypimeloyl-[acp] methyl ester <=> Enoylpimeloyl-[acp] methyl ester + H2O (R10121, EC 4.2.1.59). Catalysed by 3-hydroxyacyl-[acyl-carrier-protein] dehydratase: fabZ.
Step 9: Enoylpimeloyl-[acp] methyl ester <=> Pimeloyl-[acyl-carrier protein] methyl ester. Enoylpimeloyl-[acp] methyl ester + NADPH + H+ <=> Pimeloyl-[acyl-carrier protein] methyl ester + NADP+ (R10122, EC 1.3.1.10). Catalysed by enoyl-[acyl-carrier protein] reductase I: fabI.
Step 10: Pimeloyl-[acyl-carrier protein] methyl ester <=> Pimeloyl-[acyl-carrier protein]. Reaction R09725. No gene is listed for this step.

[UDP-MurNAc biosynthesis, Fru-6P => UDP-MurNAc (module M00995, partly present)]
Step 1: D-Fructose 6-phosphate <=> D-Glucosamine 6-phosphate. Reaction R00768. No gene is listed for this step.
Step 2: D-Glucosamine 6-phosphate <=> alpha-D-Glucosamine 1-phosphate. alpha-D-Glucosamine 1-phosphate <=> D-Glucosamine 6-phosphate (R02060, EC 5.4.2.10). Catalysed by phosphoglucosamine mutase: glmM (KPF49_00945).
Step 3: alpha-D-Glucosamine 1-phosphate <=> N-Acetyl-alpha-D-glucosamine 1-phosphate. Acetyl-CoA + alpha-D-Glucosamine 1-phosphate <=> CoA + N-Acetyl-alpha-D-glucosamine 1-phosphate (R05332, EC 2.3.1.157). Catalysed by bifunctional UDP-N-acetylglucosamine pyrophosphorylase / glucosamine-1-phosphate N-acetyltransferase: glmU (KPF49_07555).
Step 4: N-Acetyl-alpha-D-glucosamine 1-phosphate <=> UDP-N-acetyl-alpha-D-glucosamine. UTP + N-Acetyl-alpha-D-glucosamine 1-phosphate <=> Diphosphate + UDP-N-acetyl-alpha-D-glucosamine (R00416, EC 2.7.7.23). Catalysed by bifunctional UDP-N-acetylglucosamine pyrophosphorylase / glucosamine-1-phosphate N-acetyltransferase: glmU.
Step 5: UDP-N-acetyl-alpha-D-glucosamine <=> UDP-N-acetyl-3-(1-carboxyvinyl)-D-glucosamine. Phosphoenolpyruvate + UDP-N-acetyl-alpha-D-glucosamine <=> UDP-N-acetyl-3-(1-carboxyvinyl)-D-glucosamine + Orthophosphate (R00660, EC 2.5.1.7). Catalysed by UDP-N-acetylglucosamine 1-carboxyvinyltransferase: murA (KPF49_06580), KPF49_06695.
Step 6: UDP-N-acetyl-3-(1-carboxyvinyl)-D-glucosamine <=> UDP-N-acetylmuramate. UDP-N-acetylmuramate + NAD+ <=> UDP-N-acetyl-3-(1-carboxyvinyl)-D-glucosamine + NADH + H+ (R03191, EC 1.3.1.98). Catalysed by UDP-N-acetylmuramate dehydrogenase: murB (KPF49_01250). Alternatively: UDP-N-acetylmuramate + NADP+ <=> UDP-N-acetyl-3-(1-carboxyvinyl)-D-glucosamine + NADPH + H+ (R03192, EC 1.3.1.98). Catalysed by UDP-N-acetylmuramate dehydrogenase: murB.

[De novo pyrimidine biosynthesis, glutamine (+ PRPP) => UMP (module M00051, partly present)]
Step 1: L-Glutamine <=> Carbamoyl phosphate. Reaction R00575. No gene is listed for this step.
Step 2: Carbamoyl phosphate <=> N-Carbamoyl-L-aspartate. Carbamoyl phosphate + L-Aspartate <=> Orthophosphate + N-Carbamoyl-L-aspartate (R01397, EC 2.1.3.2). Catalysed by aspartate carbamoyltransferase catalytic subunit: KPF49_02520.
Step 3: N-Carbamoyl-L-aspartate <=> (S)-Dihydroorotate. (S)-Dihydroorotate + H2O <=> N-Carbamoyl-L-aspartate (R01993, EC 3.5.2.3). Catalysed by dihydroorotase: KPF49_02525.
Step 4: (S)-Dihydroorotate <=> Orotate. (S)-Dihydroorotate + NAD+ <=> Orotate + H+ + NADH (R01869, EC 1.3.1.14). Catalysed by dihydroorotate dehydrogenase electron transfer subunit: KPF49_02530; dihydroorotate dehydrogenase (NAD+) catalytic subunit: KPF49_02535.
Step 5: Orotate + 5-Phospho-alpha-D-ribose 1-diphosphate <=> Orotidine 5'-phosphate. Orotidine 5'-phosphate + Diphosphate <=> Orotate + 5-Phospho-alpha-D-ribose 1-diphosphate (R01870, EC 2.4.2.10). Catalysed by orotate phosphoribosyltransferase: pyrE (KPF49_02545).
Step 6: Orotidine 5'-phosphate <=> UMP. Orotidine 5'-phosphate <=> UMP + CO2 (R00965, EC 4.1.1.23). Catalysed by orotidine-5'-phosphate decarboxylase: pyrF (KPF49_02540).

[Pyrimidine deoxyribonucleotide biosynthesis, UDP => dTTP (module M00938, partly present)]
Step 1: UDP <=> dUDP. Reaction R02018 (KPF49_05465, KPF49_05470), as in step 7 of module M00053.
Step 2: dUDP <=> dUTP. Reaction R02331 (ndk), as in step 8 of module M00053.
Step 3: dUTP <=> dUMP. Reaction R02100. No gene is listed for this step.
Step 4: dUMP <=> dTMP. dUMP + 5,10-Methylenetetrahydrofolate <=> Dihydrofolate + dTMP (R02101, EC 2.1.1.45). Catalysed by thymidylate synthase: KPF49_04365.
